Path2Models BMID000000142055: Synthesis and degradation of ketone bodies
Organism: Pseudomonas denitrificans ATCC 13867
4 reactions and 12 genes.
The model assigns no subsystems; reactions are grouped by the KEGG pathway of their KEGG reaction, so a group may be only a fragment of its pathway. Arrows are two-way because the pipeline did not curate directions.

- (R)-3-hydroxybutanoate + NAD(+) <=> H(+) + NADH(2-) + acetoacetate in the intracellular. (R)-3-Hydroxybutanoate:NAD+ oxidoreductase (EC 1.1.1.30), encoded by H681_19585. KEGG R01361.
- acetoacetate + acetyl-CoA(4-) <=> (3S)-3-hydroxy-3-methylglutaryl-CoA(5-) in the intracellular. (S)-3-hydroxy-3-methylglutaryl-CoA acetoacetate-lyase (acetyl-CoA-forming) (EC 4.1.3.4), encoded by H681_11420. KEGG R01360.
- acetoacetate + succinyl-CoA(5-) <=> acetoacetyl-CoA(4-) + succinate(2-) in the intracellular. succinyl-CoA:acetoacetate CoA-transferase (EC 2.8.3.5), encoded by H681_13095 or H681_13100. KEGG R00410.
- CoA + acetoacetyl-CoA(4-) <=> 2 acetyl-CoA(4-) in the intracellular. Acetyl-CoA:acetyl-CoA C-acetyltransferase (EC 2.3.1.16, 2.3.1.9), encoded by H681_07040 or H681_08200 or H681_10440 or H681_11650 or H681_13090 or H681_19750 or H681_20105 or H681_21410. KEGG R00238.

Genes: H681_07040, H681_08200, H681_10440, H681_11650, H681_13090, H681_19750, H681_20105, H681_21410, H681_11420, H681_19585, H681_13095, H681_13100